A KEGG organism pathway
Organism: Enterobacter sp. T2 (Prokaryotes > Bacteria > Enterobacteria > Enterobacter)
The steps and any description are KEGG's general ones. This genome's genes are matched to them by orthology.

Reaction sequence 1
1. Malonyl-[acyl-carrier protein] => Malonyl-[acp] methyl ester. S-Adenosyl-L-methionine + Malonyl-[acyl-carrier protein] <=> S-Adenosyl-L-homocysteine + Malonyl-[acp] methyl ester (R09543, EC 2.1.1.197). Catalysed by malonyl-CoA O-methyltransferase: bioC (G0034_06655).
2. Malonyl-[acp] methyl ester => 3-Ketoglutaryl-[acp] methyl ester. Malonyl-[acp] methyl ester + Malonyl-[acyl-carrier protein] <=> 3-Ketoglutaryl-[acp] methyl ester + CO2 + Acyl-carrier protein (R10115, EC 2.3.1.179, 2.3.1.41). Catalysed by 3-oxoacyl-[acyl-carrier-protein] synthase I: fabB (G0034_16295); 3-oxoacyl-[acyl-carrier-protein] synthase II: fabF (G0034_08375), G0034_14950.
3. 3-Ketoglutaryl-[acp] methyl ester => 3-Hydroxyglutaryl-[acp] methyl ester. 3-Ketoglutaryl-[acp] methyl ester + NADPH + H+ <=> 3-Hydroxyglutaryl-[acp] methyl ester + NADP+ (R10116, EC 1.1.1.100). Catalysed by 3-oxoacyl-[acyl-carrier protein] reductase: fabG (G0034_08365), G0034_05885.
4. 3-Hydroxyglutaryl-[acp] methyl ester => Enoylglutaryl-[acp] methyl ester. 3-Hydroxyglutaryl-[acp] methyl ester <=> Enoylglutaryl-[acp] methyl ester + H2O (R10117, EC 4.2.1.59). Catalysed by 3-hydroxyacyl-[acyl-carrier-protein] dehydratase: fabZ (G0034_04155).
5. Enoylglutaryl-[acp] methyl ester => Glutaryl-[acp] methyl ester. Enoylglutaryl-[acp] methyl ester + NADPH + H+ <=> Glutaryl-[acp] methyl ester + NADP+ (R10118, EC 1.3.1.10). Catalysed by enoyl-[acyl-carrier protein] reductase I: fabI (G0034_12400).
6. Glutaryl-[acp] methyl ester => 3-Ketopimeloyl-[acp] methyl ester. Glutaryl-[acp] methyl ester + Malonyl-[acyl-carrier protein] <=> 3-Ketopimeloyl-[acp] methyl ester + CO2 + Acyl-carrier protein (R10119, EC 2.3.1.179, 2.3.1.41). Catalysed by 3-oxoacyl-[acyl-carrier-protein] synthase I: fabB; 3-oxoacyl-[acyl-carrier-protein] synthase II: fabF, G0034_14950.
7. 3-Ketopimeloyl-[acp] methyl ester => 3-Hydroxypimeloyl-[acp] methyl ester. 3-Ketopimeloyl-[acp] methyl ester + NADPH + H+ <=> 3-Hydroxypimeloyl-[acp] methyl ester + NADP+ (R10120, EC 1.1.1.100). Catalysed by 3-oxoacyl-[acyl-carrier protein] reductase: fabG, G0034_05885.
8. 3-Hydroxypimeloyl-[acp] methyl ester => Enoylpimeloyl-[acp] methyl ester. 3-Hydroxypimeloyl-[acp] methyl ester <=> Enoylpimeloyl-[acp] methyl ester + H2O (R10121, EC 4.2.1.59). Catalysed by 3-hydroxyacyl-[acyl-carrier-protein] dehydratase: fabZ.
9. Enoylpimeloyl-[acp] methyl ester => Pimeloyl-[acyl-carrier protein] methyl ester. Enoylpimeloyl-[acp] methyl ester + NADPH + H+ <=> Pimeloyl-[acyl-carrier protein] methyl ester + NADP+ (R10122, EC 1.3.1.10). Catalysed by enoyl-[acyl-carrier protein] reductase I: fabI.
10. Pimeloyl-[acyl-carrier protein] methyl ester => Pimeloyl-[acyl-carrier protein]. Pimeloyl-[acyl-carrier protein] methyl ester + H2O <=> Pimeloyl-[acyl-carrier protein] + Methanol (R09725, EC 3.1.1.85). Catalysed by pimeloyl-[acyl-carrier protein] methyl ester esterase: bioH (G0034_21400).

Reaction sequence 2
1. Pimeloyl-[acyl-carrier protein] => 8-Amino-7-oxononanoate. Pimeloyl-[acyl-carrier protein] + L-Alanine <=> 8-Amino-7-oxononanoate + Acyl-carrier protein + CO2 (R10124, EC 2.3.1.47). Catalysed by 8-amino-7-oxononanoate synthase: bioF (G0034_06650).
2. New starting compound: Pimeloyl-CoA => 8-Amino-7-oxononanoate. Pimeloyl-CoA + L-Alanine <=> 8-Amino-7-oxononanoate + CoA + CO2 (R03210, EC 2.3.1.47). Catalysed by 8-amino-7-oxononanoate synthase: bioF.
3. 8-Amino-7-oxononanoate => 7,8-Diaminononanoate. S-Adenosyl-L-methionine + 8-Amino-7-oxononanoate <=> S-Adenosyl-4-methylthio-2-oxobutanoate + 7,8-Diaminononanoate (R03231, EC 2.6.1.62). Catalysed by adenosylmethionine---8-amino-7-oxononanoate aminotransferase: bioA (G0034_06640).
4. 7,8-Diaminononanoate => Dethiobiotin. ATP + 7,8-Diaminononanoate + CO2 <=> ADP + Orthophosphate + Dethiobiotin (R03182, EC 6.3.3.3). Catalysed by dethiobiotin synthetase: bioD (G0034_06660), bioD (G0034_09810).
5. Dethiobiotin => Biotin. Dethiobiotin + Sulfur donor + 2 S-Adenosyl-L-methionine + 2 e- + 2 H+ <=> Biotin + 2 L-Methionine + 2 5'-Deoxyadenosine (R01078, EC 2.8.1.6). Catalysed by biotin synthase: bioB (G0034_06645).

Further reactions
8-Amino-7-(carboxyamino)nonanoate => Dethiobiotin. 8-Amino-7-(carboxyamino)nonanoate + ATP <=> Dethiobiotin + ADP + Orthophosphate (R12934, EC 6.3.3.3). Catalysed by dethiobiotin synthetase: bioD.
Biotin => Biotinyl-5'-AMP. ATP + Biotin <=> Diphosphate + Biotinyl-5'-AMP (R01074, EC 6.3.4.15). Catalysed by BirA family transcriptional regulator, biotin operon repressor / biotin---[acetyl-CoA-carboxylase] ligase: G0034_21975.
Biotinyl-5'-AMP => Holo-[carboxylase]. Biotinyl-5'-AMP + Apo-[carboxylase] <=> AMP + Holo-[carboxylase] (R05145, EC 6.3.4.15). Catalysed by BirA family transcriptional regulator, biotin operon repressor / biotin---[acetyl-CoA-carboxylase] ligase: G0034_21975.

Compounds on the reference map, across all species
L-Lysine; Urea; Biotin; 7,8-Diaminononanoate; Pimeloyl-CoA; 8-Amino-7-oxononanoate; Malonyl-[acyl-carrier protein]; Biotinyl-CoA; Dethiobiotin; Pimelate; Biocytin; Biotinyl-5'-AMP; Holo-[carboxylase]; Malonyl-[acp] methyl ester; Pimeloyl-[acyl-carrier protein]; Pimeloyl-[acyl-carrier protein] methyl ester; 3-Ketoglutaryl-[acp] methyl ester; 3-Hydroxyglutaryl-[acp] methyl ester; Enoylglutaryl-[acp] methyl ester; Glutaryl-[acp] methyl ester; 3-Ketopimeloyl-[acp] methyl ester; 3-Hydroxypimeloyl-[acp] methyl ester; Enoylpimeloyl-[acp] methyl ester; Bisnorbiotin; Tetranorbiotin; Biotin sulfoxide; Biotin sulfone; Long-chain acyl-[acyl-carrier protein]; 8-Amino-7-(carboxyamino)nonanoate

This pathway is Biotin metabolism - Enterobacter sp. T2.
KEGG pathway enz00780
Class: Metabolism > Metabolism of cofactors and vitamins

Biotin (vitamin H or vitamin B7) is the essential cofactor of biotin-dependent carboxylases, such as pyruvate carboxylase and acetyl-CoA carboxylase. Mammals cannot synthesize biotin, while in bacteria, fungi, and plants it is synthesized from pimelate thioester through different pathways. In E. coli and many organisms, pimelate thioester is derived from malonyl-ACP. The pathway starts with the methylation to malonyl-ACP methyl ester, followed by the fatty acid chain elongation cycle to form pimeloyl-ACP methyl ester, which is then demethylated to form pimeloyl-ACP. Pimeloyl-ACP is converted to biotin through the final four steps in the biotin bicyclic ring assembly, which are conserved among biotin-producing organisms. In B. subtilis, biotin is derived from pimeloyl-ACP formed by oxidative cleavage of long-chain acyl-ACPs. Some bacteria synthesize biotin from pimeloyl-CoA derived from pimelate. Biotin is covalently attached to biotin-dependent carboxylase by biotin protein ligase, also known as holocarboxylase synthase in mammals, to form an active holocarboxylase. After degradation of the biotinylated carboxylase into biocytin, it is further degraded by biotinidase to release free biotin, which is recycled in holocarboxylase synthesis. Biotin is catabolized by beta-oxidation of the valeric acid side chain or oxidation of sulfur in the heterocyclic ring.

Modules complete in this genome
Biotin biosynthesis, pimeloyl-ACP/CoA => biotin (M00123)
Pimeloyl-ACP biosynthesis, BioC-BioH pathway, malonyl-ACP => pimeloyl-ACP (M00572)

Related pathways
Fatty acid biosynthesis; Lysine degradation
